A KEGG organism pathway
Organism: Sporosarcina ureilytica (Prokaryotes > Bacteria > Bacilli > Sporosarcina) (part 1 of 2)
Genes are placed on KEGG's reference pathway by orthology. The organism may not use every step.

Reaction sequence 1 (genes listed for only part of it):
1) Catechol <=> 2-Hydroxymuconate semialdehyde. Catechol + Oxygen <=> 2-Hydroxymuconate semialdehyde (R00816, EC 1.13.11.2). Catalysed by catechol 2,3-dioxygenase: BI350_00330, BI350_11110.
2) 2-Hydroxymuconate semialdehyde <=> 2-Hydroxymuconate. 2-Hydroxymuconate semialdehyde + NAD+ + H2O <=> 2-Hydroxymuconate + NADH + H+ (R02762, EC 1.2.1.85). Catalysed by aminomuconate-semialdehyde/2-hydroxymuconate-6-semialdehyde dehydrogenase: BI350_00140.
3) 2-Hydroxymuconate <=> gamma-Oxalocrotonate (R03966, EC 5.3.2.6). Catalysed by 4-oxalocrotonate tautomerase: BI350_00145, BI350_15855.
4) gamma-Oxalocrotonate <=> 2-Hydroxy-2,4-pentadienoate. gamma-Oxalocrotonate <=> 2-Hydroxy-2,4-pentadienoate + CO2 (R02602, EC 4.1.1.77). Catalysed by 2-oxo-3-hexenedioate decarboxylase: BI350_00150.
5) 2-Hydroxy-2,4-pentadienoate <=> 4-Hydroxy-2-oxopentanoate. 2-Hydroxy-2,4-pentadienoate + H2O <=> 4-Hydroxy-2-oxopentanoate (R02601, EC 4.2.1.80). Catalysed by 2-keto-4-pentenoate hydratase: BI350_00165.
6) 4-Hydroxy-2-oxopentanoate <=> Pyruvate + Acetaldehyde. Acetaldehyde + Pyruvate <=> 4-Hydroxy-2-oxopentanoate (R00750, EC 4.1.3.39). Catalysed by 4-hydroxy 2-oxovalerate aldolase: BI350_00155.
7) Acetaldehyde <=> Acetyl-CoA. Acetaldehyde + CoA + NAD+ <=> Acetyl-CoA + NADH + H+ (R00228, EC 1.2.1.10). Catalysed by acetaldehyde dehydrogenase (acetylating): BI350_03495; acetaldehyde dehydrogenase: BI350_00160.
8) New starting compound: 4-Methylcatechol <=> 2-Hydroxy-5-methyl-cis,cis-muconic semialdehyde. 4-Methylcatechol + Oxygen <=> 2-Hydroxy-5-methyl-cis,cis-muconic semialdehyde (R05295, EC 1.13.11.2). Catalysed by catechol 2,3-dioxygenase: BI350_00330, BI350_11110.
9) 2-Hydroxy-5-methyl-cis,cis-muconic semialdehyde <=> 2-Hydroxy-5-methyl-cis,cis-muconate. 2-Hydroxy-5-methyl-cis,cis-muconic semialdehyde + NAD+ + H2O <=> 2-Hydroxy-5-methyl-cis,cis-muconate + NADH + H+ (R05353, EC 1.2.1.85). Catalysed by aminomuconate-semialdehyde/2-hydroxymuconate-6-semialdehyde dehydrogenase: BI350_00140.
10) 2-Hydroxy-5-methyl-cis,cis-muconate <=> 2-Oxo-5-methyl-cis-muconate (R05389, EC 5.3.2.6). Catalysed by 4-oxalocrotonate tautomerase: BI350_00145, BI350_15855.
11) 2-Oxo-5-methyl-cis-muconate <=> 2-Hydroxy-cis-hex-2,4-dienoate. 2-Oxo-5-methyl-cis-muconate <=> 2-Hydroxy-cis-hex-2,4-dienoate + CO2 (R05374, EC 4.1.1.77). Catalysed by 2-oxo-3-hexenedioate decarboxylase: BI350_00150.
12) 2-Hydroxy-cis-hex-2,4-dienoate <=> 4-Hydroxy-2-oxohexanoic acid. Reaction R05864. No gene is listed for this step.
13) 4-Hydroxy-2-oxohexanoic acid <=> Pyruvate + Propanal. Reaction R05298. No gene is listed for this step.
14) Propanal <=> Propanoyl-CoA. Reaction R09097. No gene is listed for this step.

Reaction sequence 2:
1) D-Fructose 6-phosphate + D-Glyceraldehyde 3-phosphate <=> D-Erythrose 4-phosphate + D-Xylulose 5-phosphate (R01067, EC 2.2.1.1). Catalysed by transketolase: BI350_12050.
2) D-Erythrose 4-phosphate + D-Fructose 6-phosphate <=> Sedoheptulose 7-phosphate + D-Glyceraldehyde 3-phosphate. Sedoheptulose 7-phosphate + D-Glyceraldehyde 3-phosphate <=> D-Erythrose 4-phosphate + D-Fructose 6-phosphate (R08575, EC 2.2.1.2). Catalysed by transaldolase: BI350_15700.
3) Sedoheptulose 7-phosphate + D-Glyceraldehyde 3-phosphate <=> D-Ribose 5-phosphate + D-Xylulose 5-phosphate (R01641, EC 2.2.1.1). Catalysed by transketolase: BI350_12050.
4) D-Xylulose 5-phosphate <=> D-Ribulose 5-phosphate. D-Ribulose 5-phosphate <=> D-Xylulose 5-phosphate (R01529, EC 5.1.3.1). Catalysed by ribulose-phosphate 3-epimerase: BI350_12705, BI350_14835.
5) D-Ribulose 5-phosphate <=> D-Ribose 5-phosphate. D-Ribose 5-phosphate <=> D-Ribulose 5-phosphate (R01056, EC 5.3.1.6). Catalysed by ribose 5-phosphate isomerase B: BI350_15635.

Reaction sequence 3:
1) Acetyl-CoA <=> Acetyl phosphate. Acetyl-CoA + Orthophosphate <=> CoA + Acetyl phosphate (R00230, EC 2.3.1.8). Catalysed by phosphate acetyltransferase: BI350_15880.
2) Acetyl phosphate <=> Acetate. ATP + Acetate <=> ADP + Acetyl phosphate (R00315, EC 2.7.2.1). Catalysed by acetate kinase: BI350_06490.

Reaction sequence 4 (genes listed for only part of it):
1) CO2 + D-Ribulose 1,5-bisphosphate <=> 3-Phospho-D-glycerate. Reaction R00024. No gene is listed for this step.
2) 3-Phospho-D-glycerate <=> 3-Phospho-D-glyceroyl phosphate. ATP + 3-Phospho-D-glycerate <=> ADP + 3-Phospho-D-glyceroyl phosphate (R01512, EC 2.7.2.3). Catalysed by phosphoglycerate kinase: BI350_04540.
3) 3-Phospho-D-glyceroyl phosphate <=> D-Glyceraldehyde 3-phosphate. D-Glyceraldehyde 3-phosphate + Orthophosphate + NAD+ <=> 3-Phospho-D-glyceroyl phosphate + NADH + H+ (R01061, EC 1.2.1.12, 1.2.1.59). Catalysed by glyceraldehyde 3-phosphate dehydrogenase (phosphorylating): BI350_04535; glyceraldehyde-3-phosphate dehydrogenase (NAD(P)+) (phosphorylating): BI350_06625. Alternatively: D-Glyceraldehyde 3-phosphate + Orthophosphate + NADP+ <=> 3-Phospho-D-glyceroyl phosphate + NADPH + H+ (R01063, EC 1.2.1.59). Catalysed by glyceraldehyde-3-phosphate dehydrogenase (NAD(P)+) (phosphorylating): BI350_06625.
4) D-Glyceraldehyde 3-phosphate <=> Glycerone phosphate (R01015, EC 5.3.1.1). Catalysed by triosephosphate isomerase (TIM): BI350_04545.
5) D-Glyceraldehyde 3-phosphate + Glycerone phosphate <=> D-Fructose 1,6-bisphosphate. D-Fructose 1,6-bisphosphate <=> Glycerone phosphate + D-Glyceraldehyde 3-phosphate (R01068, EC 4.1.2.13). Catalysed by fructose-bisphosphate aldolase, class II: BI350_15705.
6) D-Fructose 1,6-bisphosphate <=> D-Fructose 6-phosphate. D-Fructose 1,6-bisphosphate + H2O <=> D-Fructose 6-phosphate + Orthophosphate (R00762, EC 3.1.3.11). Catalysed by fructose-1,6-bisphosphatase II: BI350_15690.
7) D-Fructose 6-phosphate + D-Glyceraldehyde 3-phosphate <=> D-Erythrose 4-phosphate + D-Xylulose 5-phosphate. Reaction R01067 (BI350_12050), as in step 1 of reaction sequence 2.
8) D-Erythrose 4-phosphate + Glycerone phosphate <=> Sedoheptulose 1,7-bisphosphate. Sedoheptulose 1,7-bisphosphate <=> Glycerone phosphate + D-Erythrose 4-phosphate (R01829, EC 4.1.2.13). Catalysed by fructose-bisphosphate aldolase, class II: BI350_15705.
9) From the product of step 7: D-Erythrose 4-phosphate + D-Fructose 6-phosphate <=> Sedoheptulose 7-phosphate + D-Glyceraldehyde 3-phosphate. Reaction R08575 (BI350_15700), as in step 2 of reaction sequence 2.
10) From the product of step 8: Sedoheptulose 1,7-bisphosphate <=> Sedoheptulose 7-phosphate. Reaction R01845. No gene is listed for this step.
11) Sedoheptulose 7-phosphate + D-Glyceraldehyde 3-phosphate <=> D-Ribose 5-phosphate + D-Xylulose 5-phosphate. Reaction R01641 (BI350_12050), as in step 3 of reaction sequence 2.
12) D-Ribose 5-phosphate <=> D-Ribulose 5-phosphate. Reaction R01056 (BI350_15635), as in step 5 of reaction sequence 2.
13) From the product of step 11: D-Xylulose 5-phosphate <=> D-Ribulose 5-phosphate. Reaction R01529 (BI350_12705, BI350_14835), as in step 4 of reaction sequence 2.
14) D-Ribulose 5-phosphate <=> D-Ribulose 1,5-bisphosphate. Reaction R01523. No gene is listed for this step.

Reaction sequence 5 (genes listed for only part of it):
1) beta-D-Glucose 6-phosphate <=> D-Glucono-1,5-lactone 6-phosphate. beta-D-Glucose 6-phosphate + NADP+ <=> D-Glucono-1,5-lactone 6-phosphate + NADPH + H+ (R02736, EC 1.1.1.363, 1.1.1.49). Catalysed by glucose-6-phosphate 1-dehydrogenase: BI350_00495. Alternatively: beta-D-Glucose 6-phosphate + NAD+ <=> D-Glucono-1,5-lactone 6-phosphate + NADH + H+ (R10907, EC 1.1.1.363). Catalysed by glucose-6-phosphate 1-dehydrogenase: BI350_00495.
2) D-Glucono-1,5-lactone 6-phosphate <=> 6-Phospho-D-gluconate. Reaction R02035. No gene is listed for this step.
3) 6-Phospho-D-gluconate <=> D-Ribulose 5-phosphate. 6-Phospho-D-gluconate + NADP+ <=> D-Ribulose 5-phosphate + CO2 + NADPH + H+ (R01528, EC 1.1.1.44). Catalysed by 6-phosphogluconate dehydrogenase: BI350_14515. Alternatively: 6-Phospho-D-gluconate + NAD+ <=> D-Ribulose 5-phosphate + CO2 + NADH + H+ (R10221, EC 1.1.1.343). Catalysed by 6-phosphogluconate dehydrogenase: BI350_14515.
4) D-Ribulose 5-phosphate <=> D-Xylulose 5-phosphate. Reaction R01529 (BI350_12705, BI350_14835), as in step 4 of reaction sequence 2.
5) From the product of step 3: D-Ribulose 5-phosphate <=> D-Ribose 5-phosphate. Reaction R01056 (BI350_15635), as in step 5 of reaction sequence 2.
6) D-Ribose 5-phosphate + D-Xylulose 5-phosphate <=> Sedoheptulose 7-phosphate + D-Glyceraldehyde 3-phosphate. Reaction R01641 (BI350_12050), as in step 3 of reaction sequence 2.
7) Sedoheptulose 7-phosphate + D-Glyceraldehyde 3-phosphate <=> D-Erythrose 4-phosphate + D-Fructose 6-phosphate. Reaction R08575 (BI350_15700), as in step 2 of reaction sequence 2.
8) D-Erythrose 4-phosphate + D-Xylulose 5-phosphate <=> D-Fructose 6-phosphate + D-Glyceraldehyde 3-phosphate. Reaction R01067 (BI350_12050), as in step 1 of reaction sequence 2.
9) D-Fructose 6-phosphate <=> alpha-D-Glucose 6-phosphate. alpha-D-Glucose 6-phosphate <=> D-Fructose 6-phosphate (R13199, EC 5.3.1.9). Catalysed by glucose-6-phosphate isomerase: BI350_14310.
10) alpha-D-Glucose 6-phosphate <=> beta-D-Glucose 6-phosphate (R02739, EC 5.3.1.9). Catalysed by glucose-6-phosphate isomerase: BI350_14310.

Reaction sequence 6 (genes listed for only part of it):
1) Acetyl-CoA <=> Pyruvate. Reaction R01196 or R10866. No gene is listed for this step.
2) Pyruvate <=> Phosphoenolpyruvate. Reaction R00199 or R00206. No gene is listed for this step.
3) Phosphoenolpyruvate <=> Oxaloacetate. Reaction R00345. No gene is listed for this step.
  Alternative to steps 2-3: Pyruvate <=> Oxaloacetate. ATP + Pyruvate + HCO3- <=> ADP + Orthophosphate + Oxaloacetate (R00344, EC 6.4.1.1). Catalysed by pyruvate carboxylase: BI350_13115.
4) Oxaloacetate <=> (S)-Malate. (S)-Malate + NAD+ <=> Oxaloacetate + NADH + H+ (R00342, EC 1.1.1.37). Catalysed by malate dehydrogenase: BI350_06580.
5) (S)-Malate <=> Fumarate. (S)-Malate <=> Fumarate + H2O (R01082, EC 4.2.1.2). Catalysed by fumarate hydratase, class II: BI350_02585.
6) Fumarate <=> Succinate. Quinone + Succinate <=> Hydroquinone + Fumarate (R02164, EC 1.3.5.1). Catalysed by succinate dehydrogenase flavoprotein subunit: BI350_06955; succinate dehydrogenase iron-sulfur subunit: BI350_06960; succinate dehydrogenase cytochrome b subunit: BI350_06950.
7) Succinate <=> Succinyl-CoA. ATP + Succinate + CoA <=> ADP + Orthophosphate + Succinyl-CoA (R00405, EC 6.2.1.5). Catalysed by succinyl-CoA synthetase alpha subunit: BI350_12560; succinyl-CoA synthetase beta subunit: BI350_12565.
8) Succinyl-CoA <=> 2-Oxoglutarate. Reaction R01197. No gene is listed for this step.
9) 2-Oxoglutarate <=> Isocitrate. Isocitrate + NADP+ <=> 2-Oxoglutarate + CO2 + NADPH + H+ (R00267, EC 1.1.1.42). Catalysed by isocitrate dehydrogenase: BI350_06575.
10) Isocitrate <=> cis-Aconitate. Isocitrate <=> cis-Aconitate + H2O (R01900, EC 4.2.1.3). Catalysed by aconitate hydratase A / 2-methylisocitrate dehydratase: BI350_09640.
11) cis-Aconitate <=> Citrate. Citrate <=> cis-Aconitate + H2O (R01325, EC 4.2.1.3). Catalysed by aconitate hydratase A / 2-methylisocitrate dehydratase: BI350_09640.
12) Citrate <=> (3S)-Citryl-CoA. Reaction R01322. No gene is listed for this step.
13) (3S)-Citryl-CoA <=> Oxaloacetate + Acetyl-CoA. Reaction R00354. No gene is listed for this step.

Reaction sequence 7 (genes listed for only part of it):
1) D-Gluconic acid <=> 2-Dehydro-3-deoxy-D-gluconate. Reaction R01538. No gene is listed for this step.
2) 2-Dehydro-3-deoxy-D-gluconate <=> 2-Dehydro-3-deoxy-6-phospho-D-gluconate. ATP + 2-Dehydro-3-deoxy-D-gluconate <=> ADP + 2-Dehydro-3-deoxy-6-phospho-D-gluconate (R01541, EC 2.7.1.45). Catalysed by 2-dehydro-3-deoxygluconokinase: BI350_14460.
3) 2-Dehydro-3-deoxy-6-phospho-D-gluconate <=> D-Glyceraldehyde 3-phosphate + Pyruvate (R05605, EC 4.1.2.14). Catalysed by 2-dehydro-3-deoxyphosphogluconate aldolase / (4S)-4-hydroxy-2-oxoglutarate aldolase: BI350_14465.
4) D-Glyceraldehyde 3-phosphate <=> 3-Phospho-D-glyceroyl phosphate. Reaction R01061 (BI350_04535, BI350_06625), as in step 3 of reaction sequence 4. Alternatively: Reaction R01063 (BI350_06625), as in step 3 of reaction sequence 4.
5) 3-Phospho-D-glyceroyl phosphate <=> 3-Phospho-D-glycerate. Reaction R01512 (BI350_04540), as in step 2 of reaction sequence 4.

Reaction sequence 8 (genes listed for only part of it):
1) Oxaloacetate + Propanoyl-CoA <=> 2-Methylcitrate. 2-Methylcitrate + CoA <=> Propanoyl-CoA + Oxaloacetate + H2O (R00931, EC 2.3.3.5). Catalysed by 2-methylcitrate synthase: BI350_06570.
2) 2-Methylcitrate <=> 2-Methyl-trans-aconitate. Reaction R11263. No gene is listed for this step.
3) 2-Methyl-trans-aconitate <=> (Z)-But-2-ene-1,2,3-tricarboxylate. Reaction R11264. No gene is listed for this step.
4) (Z)-But-2-ene-1,2,3-tricarboxylate <=> (2S,3R)-3-Hydroxybutane-1,2,3-tricarboxylate. (2S,3R)-3-Hydroxybutane-1,2,3-tricarboxylate <=> (Z)-But-2-ene-1,2,3-tricarboxylate + H2O (R04425, EC 4.2.1.99). Catalysed by aconitate hydratase A / 2-methylisocitrate dehydratase: BI350_09640.
5) (2S,3R)-3-Hydroxybutane-1,2,3-tricarboxylate <=> Succinate. (2S,3R)-3-Hydroxybutane-1,2,3-tricarboxylate <=> Pyruvate + Succinate (R00409, EC 4.1.3.30). Catalysed by isocitrate/methylisocitrate lyase: BI350_08940.
6) Succinate <=> Fumarate. Reaction R02164 (BI350_06955, BI350_06960, BI350_06950), as in step 6 of reaction sequence 6.
7) Fumarate <=> (S)-Malate. Reaction R01082 (BI350_02585), as in step 5 of reaction sequence 6.
8) (S)-Malate <=> Oxaloacetate. Reaction R00342 (BI350_06580), as in step 4 of reaction sequence 6. Alternatively: (S)-Malate + Quinone <=> Oxaloacetate + Hydroquinone (R00361, EC 1.1.5.4). Catalysed by malate dehydrogenase (quinone): BI350_03810.

Reaction sequence 9 (genes listed for only part of it):
1) Nitrate <=> Nitrite. Nitrite + Acceptor + H2O <=> Nitrate + Reduced acceptor (R00798, EC 1.7.99.-). Catalysed by nitrate reductase / nitrite oxidoreductase, alpha subunit: BI350_16370; nitrate reductase / nitrite oxidoreductase, beta subunit: BI350_16365; nitrate reductase gamma subunit: BI350_16355. Alternatively: Nitrate + Hydroquinone <=> Nitrite + Quinone + H2O (R09497, EC 1.7.5.1). Catalysed by nitrate reductase / nitrite oxidoreductase, alpha subunit: BI350_16370; nitrate reductase / nitrite oxidoreductase, beta subunit: BI350_16365; nitrate reductase gamma subunit: BI350_16355.
2) Nitrite <=> Ammonia. Reaction R00787 or R05712. No gene is listed for this step.

Further reactions:
  Acetyl-CoA <=> Malonyl-CoA. ATP + Acetyl-CoA + HCO3- <=> ADP + Orthophosphate + Malonyl-CoA (R00742, EC 6.4.1.2). Catalysed by acetyl-CoA carboxylase, biotin carboxylase subunit: BI350_12975; acetyl-CoA carboxylase carboxyl transferase subunit alpha: BI350_06545; acetyl-CoA carboxylase carboxyl transferase subunit beta: BI350_06540; acetyl-CoA carboxylase biotin carboxyl carrier protein: BI350_09930, BI350_11825, BI350_12970.
  Propanoyl-CoA <=> (S)-Methylmalonyl-CoA. ATP + Propanoyl-CoA + HCO3- <=> ADP + Orthophosphate + (S)-Methylmalonyl-CoA (R01859, EC 6.4.1.3). Catalysed by propionyl-CoA carboxylase beta subunit: BI350_09770.
  (S)-Methylmalonyl-CoA <=> (R)-Methylmalonyl-CoA. (R)-Methylmalonyl-CoA <=> (S)-Methylmalonyl-CoA (R02765, EC 5.1.99.1). Catalysed by methylmalonyl-CoA/ethylmalonyl-CoA epimerase: BI350_09775.
  (R)-Methylmalonyl-CoA <=> Succinyl-CoA (R00833, EC 5.4.99.2). Catalysed by methylmalonyl-CoA mutase: BI350_09810.
  Crotonoyl-CoA <=> (S)-3-Hydroxybutanoyl-CoA. (S)-3-Hydroxybutanoyl-CoA <=> Crotonoyl-CoA + H2O (R03026, EC 4.2.1.17). Catalysed by enoyl-CoA hydratase: BI350_06915.
  (S)-3-Hydroxybutanoyl-CoA <=> Acetoacetyl-CoA. (S)-3-Hydroxybutanoyl-CoA + NAD+ <=> Acetoacetyl-CoA + NADH + H+ (R01975, EC 1.1.1.35). Catalysed by 3-hydroxyacyl-CoA dehydrogenase: BI350_04790.
  Acetoacetyl-CoA <=> Acetyl-CoA. 2 Acetyl-CoA <=> CoA + Acetoacetyl-CoA (R00238, EC 2.3.1.16, 2.3.1.9). Catalysed by acetyl-CoA C-acetyltransferase: BI350_03410, BI350_07195, BI350_07210, BI350_12025, BI350_15755; acetyl-CoA acyltransferase: BI350_04795, BI350_06110.
  Acetoacetyl-CoA <=> (R)-3-Hydroxybutanoyl-CoA. (R)-3-Hydroxybutanoyl-CoA + NADP+ <=> Acetoacetyl-CoA + NADPH + H+ (R01977, EC 1.1.1.36). Catalysed by acetoacetyl-CoA reductase: BI350_08210.
  (2S)-Ethylmalonyl-CoA <=> (2R)-Ethylmalonyl-CoA (R09979, EC 5.1.99.1). Catalysed by methylmalonyl-CoA/ethylmalonyl-CoA epimerase: BI350_09775.
  Oxaloacetate + Acetyl-CoA <=> Citrate. Citrate + CoA <=> Acetyl-CoA + H2O + Oxaloacetate (R00351, EC 2.3.3.5). Catalysed by 2-methylcitrate synthase: BI350_06570.
  Isocitrate <=> Oxalosuccinate. Isocitrate + NADP+ <=> Oxalosuccinate + NADPH + H+ (R01899, EC 1.1.1.42). Catalysed by isocitrate dehydrogenase: BI350_06575.
  Oxalosuccinate <=> 2-Oxoglutarate. Oxalosuccinate <=> 2-Oxoglutarate + CO2 (R00268, EC 1.1.1.42). Catalysed by isocitrate dehydrogenase: BI350_06575.
  2-Oxoglutarate <=> L-Glutamate. L-Glutamate + NADP+ + H2O <=> 2-Oxoglutarate + Ammonia + NADPH + H+ (R00248, EC 1.4.1.4). Catalysed by glutamate dehydrogenase (NADP+): BI350_05805.
  5-Oxopentanoate <=> Glutarate. 5-Oxopentanoate + NAD+ + H2O <=> Glutarate + NADH + H+ (R02401, EC 1.2.1.20). Catalysed by succinate-semialdehyde dehydrogenase / glutarate-semialdehyde dehydrogenase: gabD (BI350_16270).
  Glycine <=> L-Serine. 5,10-Methylenetetrahydrofolate + Glycine + H2O <=> Tetrahydrofolate + L-Serine (R00945, EC 2.1.2.1). Catalysed by glycine hydroxymethyltransferase: BI350_15625.
  Hydroxypyruvate <=> D-Glycerate. D-Glycerate + NAD+ <=> Hydroxypyruvate + NADH + H+ (R01388, EC 1.1.1.81). Catalysed by glyoxylate/hydroxypyruvate/2-ketogluconate reductase: BI350_03895, BI350_16280.
  D-Glycerate <=> 2-Phospho-D-glycerate. D-Glycerate + ATP <=> 2-Phospho-D-glycerate + ADP (R08572, EC 2.7.1.165). Catalysed by glycerate 2-kinase: BI350_09555.
  2-Phospho-D-glycerate <=> Phosphoenolpyruvate. 2-Phospho-D-glycerate <=> Phosphoenolpyruvate + H2O (R00658, EC 4.2.1.11). Catalysed by enolase 1/2/3: BI350_04555.
  4-Methylbenzyl alcohol <=> p-Tolualdehyde. 4-Methylbenzyl alcohol + NAD+ <=> p-Tolualdehyde + NADH + H+ (R05282, EC 1.1.1.90). Catalysed by aryl-alcohol dehydrogenase: BI350_15095.
  2-Methylbenzyl alcohol <=> 2-Methylbenzaldehyde. 2-Methylbenzyl alcohol + NAD+ <=> 2-Methylbenzaldehyde + NADH + H+ (R05348, EC 1.1.1.90). Catalysed by aryl-alcohol dehydrogenase: BI350_15095.
  3-Methylbenzyl alcohol <=> 3-Methylbenzaldehyde. 3-Methylbenzyl alcohol + NAD+ <=> 3-Methylbenzaldehyde + NADH + H+ (R05347, EC 1.1.1.90). Catalysed by aryl-alcohol dehydrogenase: BI350_15095.
  2-(1,2-Epoxy-1,2-dihydrophenyl)acetyl-CoA <=> 2-Oxepin-2(3H)-ylideneacetyl-CoA (R09837, EC 5.3.3.18). Catalysed by 2-(1,2-epoxy-1,2-dihydrophenyl)acetyl-CoA isomerase: BI350_04360, BI350_14895.
  3-Oxo-5,6-dehydrosuberyl-CoA <=> 5-Carboxy-2-pentenoyl-CoA. 3-Oxo-5,6-dehydrosuberyl-CoA + CoA <=> 5-Carboxy-2-pentenoyl-CoA + Acetyl-CoA (R09839, EC 2.3.1.223). Catalysed by 2-(1,2-epoxy-1,2-dihydrophenyl)acetyl-CoA isomerase: BI350_04360, BI350_14895.
  (3S)-3-Hydroxyadipyl-CoA <=> 3-Oxoadipyl-CoA. (3S)-3-Hydroxyadipyl-CoA + NAD+ <=> 3-Oxoadipyl-CoA + NADH + H+ (R06941, EC 1.1.1.157). Catalysed by 3-hydroxybutyryl-CoA dehydrogenase: BI350_07145, BI350_15750.
  3-Oxoadipyl-CoA <=> Succinyl-CoA. Succinyl-CoA + Acetyl-CoA <=> CoA + 3-Oxoadipyl-CoA (R00829, EC 2.3.1.16). Catalysed by acetyl-CoA acyltransferase: BI350_04795, BI350_06110.
  Acetate <=> Acetyl-CoA. ATP + Acetate + CoA <=> AMP + Diphosphate + Acetyl-CoA (R00235, EC 6.2.1.1). Catalysed by acetyl-CoA synthetase: BI350_06390, BI350_06455.
  Formate + Tetrahydrofolate <=> 10-Formyltetrahydrofolate. Tetrahydrofolate + Formate + ATP <=> ADP + Orthophosphate + 10-Formyltetrahydrofolate (R00943, EC 6.3.4.3). Catalysed by formate--tetrahydrofolate ligase: BI350_06710.

The pathway described above: Microbial metabolism in diverse environments - Sporosarcina ureilytica
KEGG pathway surl01120
Class: Pathway map
